Starch and sucrose metabolism in an organism or community that the file does not name
Subsystem of BOFsensitivity_PA (jdtibochab/sensitivityAnalysis), a genome-scale metabolic model of an organism or community that the file does not name. It holds 13 reactions and 13 genes.

- ATP + beta-D-fructose => ADP + beta-D-Fructose 6-phosphate + H+ in the chloroplast. ATP:D-fructose 6-phosphotransferase, chloroplast (EC 2.7.1.1, 2.7.1.2, 2.7.1.4), encoded by (maker_Scaffold_625-augustus-gene-0.71) or (maker_Scaffold_772-augustus-gene-0.100).
- H2O + 2 Nicotinamide adenine dinucleotide + UDP-glucose => 3 H+ + 2 Nicotinamide adenine dinucleotide - reduced + UDP-D-glucuronate in the cytosol. UDP-glucose 6-dehydrogenase (EC 1.1.1.22), encoded by maker_Scaffold_431-augustus-gene-0.24.
- H+ + UDP-D-glucuronate => CO2 + UDP-D-xylose in the cytosol. UDP-glucuronate decarboxylase (EC 4.1.1.35), encoded by maker_Scaffold_576-augustus-gene-0.91.
- UDP-D-glucuronate <=> UDP-D-galacturonate in the cytosol. UDP-glucuronate 4-epimerase (EC 5.1.3.6), encoded by genemark_Scaffold_1261-abinit-gene-0.19.
- H2O + Trehalose => 2 alpha-D-glucose in the cytosol. alpha,alpha-trehalase (glc-A) (EC 3.2.1.28), encoded by (genemark_Scaffold_166-abinit-gene-0.57) or (maker_Scaffold_266-snap-gene-0.209).
- H2O + Trehalose => 2 beta-D-glucose in the cytosol. alpha,alpha-trehalase (glc-B) (EC 3.2.1.28), encoded by (genemark_Scaffold_166-abinit-gene-0.57) or (maker_Scaffold_266-snap-gene-0.209).
- ATP + beta-D-fructose => ADP + beta-D-Fructose 6-phosphate + H+ in the cytosol. ATP:D-fructose 6-phosphotransferase (EC 2.7.1.1, 2.7.1.2, 2.7.1.4), encoded by (maker_Scaffold_625-augustus-gene-0.71) or (maker_Scaffold_772-augustus-gene-0.100).
- beta-D-Fructose 6-phosphate + UDP-glucose => H+ + sucrose-6-phosphate + UDP in the cytosol. UDP-glucose:D-fructose-6-phosphate 2-alpha-D-glucosyltransferase (EC 2.4.1.14), encoded by maker_Scaffold_1648-augustus-gene-0.28.
- H2O + sucrose-6-phosphate => beta-D-fructose + alpha-D-glucose 6 phosphate in the cytosol. beta-fructofuranosidase (EC 3.2.1.26), encoded by genemark_Scaffold_1826-abinit-gene-0.6.
- alpha-D-glucose 6 phosphate + UDP-glucose => H+ + alpha,alpha'-Trehalose 6-phosphate + UDP in the cytosol. UDPglucose:D-glucose-6-phosphate 1-alpha-D-glucosyltransferase (EC 2.4.1.15), encoded by (maker_Scaffold_76-snap-gene-0.289) or (maker_Scaffold_1200-augustus-gene-0.23).
- H2O + alpha,alpha'-Trehalose 6-phosphate => Phosphate + Trehalose in the cytosol. trehalose-phosphatase (EC 3.1.3.12), encoded by (maker_Scaffold_1236-augustus-gene-0.34) or (maker_Scaffold_76-snap-gene-0.289).
- H2O + sucrose-6-phosphate => Phosphate + Sucrose in the cytosol. sucrose-phosphate phosphatase (EC 3.1.3.24), encoded by maker_Scaffold_318-augustus-gene-0.34.
- H2O + Sucrose => beta-D-fructose + alpha-D-glucose in the cytosol. sucrose alpha-glucohydrolase (EC 3.2.1.20, 3.2.1.3, 3.2.1.26), no gene assigned.